Pathway: Teichoic acid biosynthesis - Mycobacterium tuberculosis UT205
KEGG pathway mtd00552
Organism: Mycobacterium tuberculosis UT205 (Prokaryotes > Bacteria > Actinomycetota > Mycobacterium)
Derived from the reference map by orthology, which does not show that the pathway is active here.
Class: Metabolism > Glycan biosynthesis and metabolism

Teichoic acids (TAs) are a class of cell surface glycopolymers found in the cell wall of Gram-positive bacteria. They are anionic polymers consisting of glycerol phosphate (GroP) or ribitol phosphate (RboP) repeat units linked by phosphodiester bonds. There are two types of teichoic acids: wall teichoic acid (WTA), which is attached to peptidoglycan by a disaccharide linkage unit, and lipoteichoic acid (LTA), which is attached to the plasma membrane by the Glc-DAG anchor. The repat units of both WTA and LTA may further be modified by glycosyl residues and/or D-alanine esters, generating structural variations.

## Reactions
di-trans,poly-cis-Undecaprenyl diphosphate => di-trans,poly-cis-Undecaprenyl phosphate. di-trans,poly-cis-Undecaprenyl diphosphate + H2O <=> di-trans,poly-cis-Undecaprenyl phosphate + Orthophosphate (R05627, EC 3.6.1.27). Catalysed by undecaprenyl-diphosphatase: UDA_2136c.
UDP-N-acetyl-D-glucosamine + di-trans,poly-cis-Undecaprenyl phosphate => N-Acetyl-alpha-D-glucosaminyl-diphospho-ditrans,octacis-undecaprenol. UDP-N-acetyl-D-glucosamine + di-trans,poly-cis-Undecaprenyl phosphate <=> N-Acetyl-alpha-D-glucosaminyl-diphospho-ditrans,octacis-undecaprenol + UMP (R12859, EC 2.7.8.33). Catalysed by UDP-GlcNAc:undecaprenyl-phosphate/decaprenyl-phosphate GlcNAc-1-phosphate transferase: rfe (UDA_1302).
